Inositol phosphate metabolism in an organism or community that the file does not name
Subsystem of SRR9205606.asm1 (Gibbons-Lab/2021_microbiome_course_data), a genome-scale metabolic model of an organism or community that the file does not name. It holds 3 reactions and 3 genes.
The model file names no subsystems; reactions are grouped by the subsystem or pathway that their identifiers have in BiGG, VMH, KEGG or MetaCyc, so a group may be only a fragment of its pathway.

- D-Glucose 6-phosphate → 1D-myo-Inositol 1-phosphate in the cytosol. Myo Inositol 1 phosphate synthase (EC 5.5.1.4), encoded by k141_108_221 or k141_49_5. MetaNetX MNXR101571.
- D-Glucose 6-phosphate ⇌ 1D-myo-Inositol 3-phosphate in the cytosol. 1D-myo-inositol-3-phosphate lyase (isomerizing) (EC 5.5.1.4), encoded by k141_108_221. Rhea 10716, 10717; KEGG R07324; MetaNetX MNXR101575.
- H2O + 1D-myo-Inositol 3-phosphate → Myo-Inositol + Phosphate in the cytosol. 1D-myo-Inositol 3-phosphate phosphohydrolase (EC 3.1.3.25), encoded by k141_5_73. Rhea 30739, 30740; KEGG R01187; MetaNetX MNXR101574.